Path2Models BMID000000141054: Benzoxazinoid biosynthesis
Organism: Sulfolobus islandicus (strain M.16.27)
1 reaction and 4 genes.
The model assigns no subsystems; reactions are grouped by the KEGG pathway of their KEGG reaction, so a group may be only a fragment of its pathway. Arrows are two-way because the pipeline did not curate directions.

1. (1S,2R)-1-C-(indol-3-yl)glycerol 3-phosphate D-glyceraldehyde-3-phosphate-lyase, EC 4.1.2.8, 4.2.1.20
   indole + D-glyceraldehyde 3-phosphate ⇌ (1S,2R)-1-C-(indol-3-yl)glycerol 3-phosphate(2-)  (intracellular)
   Genes: trpA or MetaCyc_GH3D_1188_MONOMER or MetaCyc_GH3D_1427_MONOMER or MetaCyc_GH3D_1426_MONOMER